One subsystem of AGORA2 Paenibacillus sp HGF5, a genome-scale metabolic model of Paenibacillus sp HGF5, version 2.01: 9 reactions and 23 genes.
Reactions are grouped by the subsystem they have in other AGORA2 strains.

1. Alanine dehydrogenase (EC 1.4.1.1)
   L-alanine + H2O + NAD+ <=> H+ + NADH + Ammonium + Pyruvate  (cytoplasm)
   Genes: HMPREF9412_RS11700

2. Alanine Racemase, EC 5.1.1.1
   L-alanine <=> D-alanine  (cytoplasm)
   Genes: HMPREF9412_RS24310

3. D-alanine--D-alanine ligase (EC 6.3.2.4)
   2 D-alanine + ATP => ADP + D-Alanyl-D-alanine + H+ + phosphate  (cytoplasm)

4. D-Amino acid dehydrogenase, EC 1.4.99.1
   D-alanine + FAD + H2O => FADH2 + Ammonium + Pyruvate  (cytoplasm)
   Genes: HMPREF9412_RS28190

5. L-Asparagine Amidohydrolase / Cyanoamino Acid Metabolism / Nitrogen Metabolism Ec:3.5.1.1 Ec:3.5.1.38
   L-asparagine + H2O => L-aspartate + Ammonium  (cytoplasm)
   Genes: HMPREF9412_RS12335

6. Argininosuccinate Synthase, EC 6.3.4.5
   L-aspartate + ATP + L-citrulline => AMP + N(omega)-(L-Arginino)succinate + H+ + Diphosphate  (cytoplasm)
   Genes: HMPREF9412_RS23185

7. Argininosuccinate Lyase, EC 4.3.2.1
   N(omega)-(L-Arginino)succinate <=> L-arginine + Fumarate  (cytoplasm)
   Genes: HMPREF9412_RS23180

8. L-aspartase, EC 4.3.1.1
   L-aspartate => Fumarate + Ammonium  (cytoplasm)
   Genes: HMPREF9412_RS20580

9. Aspartate Transaminase, EC 2.6.1.1
   2-Oxoglutarate + L-aspartate <=> L-glutamate + Oxaloacetate  (cytoplasm)
   Genes: HMPREF9412_RS08480 or HMPREF9412_RS25085 or HMPREF9412_RS20985 or HMPREF9412_RS13435 or HMPREF9412_RS29520 or HMPREF9412_RS05195 or HMPREF9412_RS20215 or HMPREF9412_RS01075 or HMPREF9412_RS19940 or HMPREF9412_RS08955 or HMPREF9412_RS30725 or HMPREF9412_RS14985 or HMPREF9412_RS20205 or HMPREF9412_RS28730 or HMPREF9412_RS15675 or HMPREF9412_RS20875

Genes: HMPREF9412_RS11700, HMPREF9412_RS24310, HMPREF9412_RS23180, HMPREF9412_RS23185, HMPREF9412_RS20580, HMPREF9412_RS08480, HMPREF9412_RS25085, HMPREF9412_RS20985, HMPREF9412_RS13435, HMPREF9412_RS29520, HMPREF9412_RS05195, HMPREF9412_RS20215, HMPREF9412_RS01075, HMPREF9412_RS19940, HMPREF9412_RS08955, HMPREF9412_RS30725, HMPREF9412_RS14985, HMPREF9412_RS20205, HMPREF9412_RS28730, HMPREF9412_RS15675, HMPREF9412_RS20875, HMPREF9412_RS28190, HMPREF9412_RS12335

Subsystem: Alanine and aspartate metabolism